Fructose and mannose metabolism in Brevibacillus brevis NBRC 100599
Subsystem of KBase model GCF_000010165.1, a genome-scale metabolic model of Brevibacillus brevis NBRC 100599. It holds 6 reactions and 7 genes.
The model file names no subsystems; reactions are grouped by the subsystem or pathway that their identifiers have in BiGG, VMH, KEGG or MetaCyc, so a group may be only a fragment of its pathway.

1. ATP:D-fructose-1-phosphate 6-phosphotransferase, EC 2.7.1.56
   ATP + D-fructose-1-phosphate <-> ADP + H+ + D-fructose-1,6-bisphosphate  (cytosol)
   Genes: BBR47_RS29155
   KEGG R02071

2. D-Fructose 1-phosphate D-glyceraldehyde-3-phosphate-lyase, EC 4.1.2.13
   D-fructose-1-phosphate <-> Glycerone-phosphate + D-Glyceraldehyde  (cytosol)
   Genes: BBR47_RS27445
   KEGG R02568

3. D-Mannose 6-phosphate 1,6-phosphomutase, EC 5.4.2.8
   D-mannose-6-phosphate <-> D-Mannose1-phosphate  (cytosol)
   Genes: BBR47_RS09105 and BBR47_RS18965
   KEGG R01818

4. GTP:alpha-D-mannose-1-phosphate guanylyltransferase, EC 2.7.7.13
   GTP + D-Mannose1-phosphate <-> PPi + GDP-mannose  (cytosol)
   Genes: BBR47_RS18965
   KEGG R00885

5. GDP-mannose 4,6-hydro-lyase (GDP-4-dehydro-6-deoxy-D-mannose-forming), EC 4.2.1.47
   GDP-mannose -> H2O + GDP-4-dehydro-D-rhamnose  (cytosol)
   Genes: BBR47_RS09090 and BBR47_RS09110
   KEGG R00888

6. GDP:D-mannose-1-phosphate guanylyltransferase, EC 2.7.7.22
   GDP + D-Mannose1-phosphate <-> Phosphate + GDP-mannose  (cytosol)
   Genes: BBR47_RS09045
   KEGG R00883

Genes: BBR47_RS09090, BBR47_RS09110, BBR47_RS18965, BBR47_RS29155, BBR47_RS27445, BBR47_RS09045, BBR47_RS09105